SRR9274917.asm1 (Gibbons-Lab/2021_microbiome_course_data): Lipids
Organism: an organism or community that the file does not name
3 reactions and 1 gene.
The model file names no subsystems; reactions are grouped by the subsystem or pathway that their identifiers have in BiGG, VMH, KEGG or MetaCyc, so a group may be only a fragment of its pathway.

reaction | equation | compartment | EC | gene rule | PMID
ECOAH2c: Enoyl CoA hydratase  bacterial | 2-Methylprop-2-enoyl-CoA + H2O + H+ ⇌ S 3 Hydroxyisobutyryl CoA C25H38N7O18P3S | cytosol | 4.2.1.17 | - | -
HACOADr: 3 hydroxyacyl CoA dehydrogenase | 3-Hydroxy-2-methylpropanoate + Nicotinamide adenine dinucleotide → H+ + S Methylmalonate semialdehyde + Nicotinamide adenine dinucleotide - reduced | cytosol | - | - | -
KAS2: B-ketoacyl synthetase (n-C14:0) | Acetyl-CoA + 17 H+ + 6 Malonyl CoA + 12 Nicotinamide adenine dinucleotide phosphate - reduced → 6 CO2 + 7 Coenzyme A + 5 H2O + 12 Nicotinamide adenine dinucleotide phosphate + Tetradecanoate (n-C14:0) | cytosol | 2.3.1.41 | k141_126_31 | -